Selenoamino acid metabolism in an organism or community that the file does not name
Subsystem of SRR9274744.asm1 (Gibbons-Lab/2021_microbiome_course_data), a genome-scale metabolic model of an organism or community that the file does not name. It holds 4 reactions and 5 genes.
The model file names no subsystems; reactions are grouped by the subsystem or pathway that their identifiers have in BiGG, VMH, KEGG or MetaCyc, so a group may be only a fragment of its pathway.

1. Selenate adenylyltransferase (SELADT), EC 2.7.7.4
   ATP + H+ + Selenate → Adenylylselenate + Diphosphate  (cytosol)
   Genes: k141_37_42 or (k141_37_43 and k141_37_44)

2. Adenylyl-selenate kinase (ADSELK), EC 2.7.1.25
   Adenylylselenate + ATP → 3'-Phosphoadenylylselenate + ADP + H+  (cytosol)
   Genes: k141_37_42 or (k141_37_43 and k141_37_44)

3. O3-Acetyl-L-serine acetate-lyase (adding hydrogen sulfide), cytosol (ACSERL), EC 2.5.1.47
   O-Acetyl-L-serine + Selenide → Acetate + Selenocysteine  (cytosol)
   Genes: k141_37_55

4. Selenocysteine lyase (nadph) (SELCYSLY3)
   NADPH + Selenocysteine → L-Alanine + NADP+ + Selenide  (cytosol)
   Genes: k141_2_69

Genes: k141_37_55, k141_37_42, k141_37_43, k141_37_44, k141_2_69